Cardiolipin Biosynthesis CL(14:0/17:0/i-19:0/a-25:0) (SMP0274877)

Organism: Mus musculus
Category: Metabolite Pathway / Metabolic

Summary
Cardiolipin (CL) is an important component of the inner mitochondrial membrane where it constitutes about 20% of the total lipid composition. It is essential for the optimal function of numerous enzymes that are involved in mitochondrial energy metabolism (Wikipedia). Cardiolipin biosynthesis occurs mainly in the mitochondria, but there also exists an alternative synthesis route for CDP-diacylglycerol that takes place in the endoplasmic reticulum. This second route may supplement this pathway. All membrane-localized enzymes are coloured dark green in the image. First, dihydroxyacetone phosphate (or glycerone phosphate) from glycolysis is used by the cytosolic enzyme glycerol-3-phosphate dehydrogenase [NAD(+)] to synthesize sn-glycerol 3-phosphate. Second, the mitochondrial outer membrane enzyme glycerol-3-phosphate acyltransferase esterifies an acyl-group to the sn-1 position of sn-glycerol 3-phosphate to form 1-acyl-sn-glycerol 3-phosphate (lysophosphatidic acid or LPA). Third, the enzyme 1-acyl-sn-glycerol-3-phosphate acyltransferase converts LPA into phosphatidic acid (PA or 1,2-diacyl-sn-glycerol 3-phosphate) by esterifying an acyl-group to the sn-2 position of the glycerol backbone. PA is then transferred to the inner mitochondrial membrane to continue cardiolipin synthesis. Fourth, magnesium-dependent phosphatidate cytidylyltransferase catalyzes the conversion of PA into CDP-diacylglycerol. Fifth, CDP-diacylglycerol--glycerol-3-phosphate 3-phosphatidyltransferase synthesizes phosphatidylglycerophosphate (PGP). Sixth, phosphatidylglycerophosphatase and protein-tyrosine phosphatase dephosphorylates PGP to form phosphatidylglycerol (PG). Last, cardiolipin synthase catalyzes the synthesis of cardiolipin by transferring a phosphatidyl group from a second CDP-diacylglycerol to PG. It requires a divalent metal cation cofactor.

References
PMID 3027100, PMID 3755721, PMID 3015943, PMID 1721057, PMID 16682971, PMID 16141072